Biosynthesis of amino acids - Siansivirga zeaxanthinifaciens
KEGG pathway sze01230
Organism: Siansivirga zeaxanthinifaciens (Prokaryotes > Bacteria > Bacteroidota > Siansivirga)
Genes are placed on KEGG's reference pathway by orthology. The organism may not use every step.
Only part of this genome's gene assignments is listed here.
Class: Pathway map

[Valine/isoleucine biosynthesis, pyruvate => valine / 2-oxobutanoate => isoleucine (module M00019, complete in this genome)]
1) Pyruvate => (S)-2-Acetolactate. (S)-2-Acetolactate + CO2 <=> 2 Pyruvate (R00226, EC 2.2.1.6). Catalysed by acetolactate synthase I/II/III large subunit: AW14_05965; acetolactate synthase I/III small subunit: AW14_05970.
2) (S)-2-Acetolactate <=> 3-Hydroxy-3-methyl-2-oxobutanoic acid (R05071, EC 1.1.1.86). Catalysed by ketol-acid reductoisomerase: AW14_05975.
3) 3-Hydroxy-3-methyl-2-oxobutanoic acid => (R)-2,3-Dihydroxy-3-methylbutanoate. (R)-2,3-Dihydroxy-3-methylbutanoate + NADP+ <=> 3-Hydroxy-3-methyl-2-oxobutanoic acid + NADPH + H+ (R04440, EC 1.1.1.86). Catalysed by ketol-acid reductoisomerase: AW14_05975.
* Alternative to steps 2-3: (S)-2-Acetolactate => (R)-2,3-Dihydroxy-3-methylbutanoate. (R)-2,3-Dihydroxy-3-methylbutanoate + NADP+ <=> (S)-2-Acetolactate + NADPH + H+ (R04439, EC 1.1.1.86). Catalysed by ketol-acid reductoisomerase: AW14_05975.
4) (R)-2,3-Dihydroxy-3-methylbutanoate => 3-Methyl-2-oxobutanoic acid. (R)-2,3-Dihydroxy-3-methylbutanoate <=> 3-Methyl-2-oxobutanoic acid + H2O (R04441, EC 4.2.1.9). Catalysed by dihydroxy-acid dehydratase: AW14_05960.
5) 3-Methyl-2-oxobutanoic acid <=> L-Valine. L-Valine + 2-Oxoglutarate <=> 3-Methyl-2-oxobutanoic acid + L-Glutamate (R01214, EC 2.6.1.42). Catalysed by branched-chain amino acid aminotransferase: AW14_09810, AW14_14400.
6) New starting compound: 2-Oxobutanoate => (S)-2-Aceto-2-hydroxybutanoate. Pyruvate + 2-Oxobutanoate <=> (S)-2-Aceto-2-hydroxybutanoate + CO2 (R08648, EC 2.2.1.6). Catalysed by acetolactate synthase I/II/III large subunit: AW14_05965; acetolactate synthase I/III small subunit: AW14_05970.
7) (S)-2-Aceto-2-hydroxybutanoate <=> (R)-3-Hydroxy-3-methyl-2-oxopentanoate (R05069, EC 1.1.1.86). Catalysed by ketol-acid reductoisomerase: AW14_05975.
8) (R)-3-Hydroxy-3-methyl-2-oxopentanoate => (R)-2,3-Dihydroxy-3-methylpentanoate. (R)-2,3-Dihydroxy-3-methylpentanoate + NADP+ <=> (R)-3-Hydroxy-3-methyl-2-oxopentanoate + NADPH + H+ (R05068, EC 1.1.1.86). Catalysed by ketol-acid reductoisomerase: AW14_05975.
9) (R)-2,3-Dihydroxy-3-methylpentanoate => (S)-3-Methyl-2-oxopentanoic acid. (R)-2,3-Dihydroxy-3-methylpentanoate <=> (S)-3-Methyl-2-oxopentanoic acid + H2O (R05070, EC 4.2.1.9). Catalysed by dihydroxy-acid dehydratase: AW14_05960.
10) (S)-3-Methyl-2-oxopentanoic acid <=> L-Isoleucine. L-Isoleucine + 2-Oxoglutarate <=> (S)-3-Methyl-2-oxopentanoic acid + L-Glutamate (R02199, EC 2.6.1.42). Catalysed by branched-chain amino acid aminotransferase: AW14_09810, AW14_14400.

[Histidine biosynthesis, PRPP => histidine (module M00026, complete in this genome)]
1) 5-Phospho-alpha-D-ribose 1-diphosphate => 1-(5-Phospho-D-ribosyl)-ATP. 1-(5-Phospho-D-ribosyl)-ATP + Diphosphate <=> ATP + 5-Phospho-alpha-D-ribose 1-diphosphate (R01071, EC 2.4.2.17). Catalysed by ATP phosphoribosyltransferase: AW14_12005.
2) 1-(5-Phospho-D-ribosyl)-ATP => Phosphoribosyl-AMP. 1-(5-Phospho-D-ribosyl)-ATP + H2O <=> Phosphoribosyl-AMP + Diphosphate (R04035, EC 3.6.1.31). Catalysed by phosphoribosyl-AMP cyclohydrolase / phosphoribosyl-ATP pyrophosphohydrolase: AW14_11970.
3) Phosphoribosyl-AMP => 5-(5-Phospho-D-ribosylaminoformimino)-1-(5-phosphoribosyl)-imidazole-4-carboxamide. Phosphoribosyl-AMP + H2O <=> 5-(5-Phospho-D-ribosylaminoformimino)-1-(5-phosphoribosyl)-imidazole-4-carboxamide (R04037, EC 3.5.4.19). Catalysed by phosphoribosyl-AMP cyclohydrolase / phosphoribosyl-ATP pyrophosphohydrolase: AW14_11970.
4) 5-(5-Phospho-D-ribosylaminoformimino)-1-(5-phosphoribosyl)-imidazole-4-carboxamide <=> N-(5'-Phospho-D-1'-ribulosylformimino)-5-amino-1-(5''-phospho-D-ribosyl)-4-imidazolecarboxamide (R04640, EC 5.3.1.16). Catalysed by phosphoribosylformimino-5-aminoimidazole carboxamide ribotide isomerase: AW14_11980.
5) N-(5'-Phospho-D-1'-ribulosylformimino)-5-amino-1-(5''-phospho-D-ribosyl)-4-imidazolecarboxamide => D-erythro-1-(Imidazol-4-yl)glycerol 3-phosphate. N-(5'-Phospho-D-1'-ribulosylformimino)-5-amino-1-(5''-phospho-D-ribosyl)-4-imidazolecarboxamide + L-Glutamine <=> D-erythro-1-(Imidazol-4-yl)glycerol 3-phosphate + 1-(5'-Phosphoribosyl)-5-amino-4-imidazolecarboxamide + L-Glutamate (R04558, EC 4.3.2.10). Catalysed by imidazole glycerol-phosphate synthase subunit HisF: AW14_11975; imidazole glycerol-phosphate synthase subunit HisH: AW14_11985.
6) D-erythro-1-(Imidazol-4-yl)glycerol 3-phosphate => 3-(Imidazol-4-yl)-2-oxopropyl phosphate. D-erythro-1-(Imidazol-4-yl)glycerol 3-phosphate <=> 3-(Imidazol-4-yl)-2-oxopropyl phosphate + H2O (R03457, EC 4.2.1.19). Catalysed by imidazoleglycerol-phosphate dehydratase / histidinol-phosphatase: AW14_11990.
7) 3-(Imidazol-4-yl)-2-oxopropyl phosphate => L-Histidinol phosphate. L-Histidinol phosphate + 2-Oxoglutarate <=> 3-(Imidazol-4-yl)-2-oxopropyl phosphate + L-Glutamate (R03243, EC 2.6.1.9). Catalysed by histidinol-phosphate aminotransferase: AW14_11770, AW14_11995.
8) L-Histidinol phosphate => L-Histidinol. L-Histidinol phosphate + H2O <=> L-Histidinol + Orthophosphate (R03013, EC 3.1.3.15). Catalysed by imidazoleglycerol-phosphate dehydratase / histidinol-phosphatase: AW14_11990.
9) L-Histidinol => L-Histidinal. L-Histidinol + NAD+ <=> L-Histidinal + NADH + H+ (R03012, EC 1.1.1.23). Catalysed by histidinol dehydrogenase: AW14_12000.
10) L-Histidinal => L-Histidine. L-Histidinal + H2O + NAD+ <=> L-Histidine + NADH + H+ (R01163, EC 1.1.1.23). Catalysed by histidinol dehydrogenase: AW14_12000.

[Glycolysis, core module involving three-carbon compounds (module M00002, complete in this genome)]
1) Glycerone phosphate <=> D-Glyceraldehyde 3-phosphate. D-Glyceraldehyde 3-phosphate <=> Glycerone phosphate (R01015, EC 5.3.1.1). Catalysed by triosephosphate isomerase (TIM): AW14_07740.
2) D-Glyceraldehyde 3-phosphate <=> 3-Phospho-D-glyceroyl phosphate. D-Glyceraldehyde 3-phosphate + Orthophosphate + NAD+ <=> 3-Phospho-D-glyceroyl phosphate + NADH + H+ (R01061, EC 1.2.1.12). Catalysed by glyceraldehyde 3-phosphate dehydrogenase (phosphorylating): AW14_08440, AW14_12875, AW14_13965.
3) 3-Phospho-D-glyceroyl phosphate <=> 3-Phospho-D-glycerate. ATP + 3-Phospho-D-glycerate <=> ADP + 3-Phospho-D-glyceroyl phosphate (R01512, EC 2.7.2.3). Catalysed by phosphoglycerate kinase: pgk (AW14_03755).
4) 3-Phospho-D-glycerate <=> 2-Phospho-D-glycerate. 2-Phospho-D-glycerate <=> 3-Phospho-D-glycerate (R01518, EC 5.4.2.12). Catalysed by 2,3-bisphosphoglycerate-independent phosphoglycerate mutase: AW14_08310.
5) 2-Phospho-D-glycerate <=> Phosphoenolpyruvate. 2-Phospho-D-glycerate <=> Phosphoenolpyruvate + H2O (R00658, EC 4.2.1.11). Catalysed by enolase 1/2/3: eno (AW14_01070).
6) Phosphoenolpyruvate => Pyruvate. ATP + Pyruvate <=> ADP + Phosphoenolpyruvate (R00200, EC 2.7.1.40). Catalysed by pyruvate kinase: AW14_04715.

[Pentose phosphate pathway, non-oxidative phase, fructose-6P => ribose-5P (module M00007, complete in this genome)]
1) D-Fructose 6-phosphate + D-Glyceraldehyde 3-phosphate <=> D-Erythrose 4-phosphate + D-Xylulose 5-phosphate (R01067, EC 2.2.1.1). Catalysed by transketolase: AW14_01890.
2) D-Erythrose 4-phosphate + D-Fructose 6-phosphate <=> Sedoheptulose 7-phosphate + D-Glyceraldehyde 3-phosphate. Sedoheptulose 7-phosphate + D-Glyceraldehyde 3-phosphate <=> D-Erythrose 4-phosphate + D-Fructose 6-phosphate (R08575, EC 2.2.1.2). Catalysed by transaldolase: AW14_01885.
3) Sedoheptulose 7-phosphate + D-Glyceraldehyde 3-phosphate <=> D-Ribose 5-phosphate + D-Xylulose 5-phosphate (R01641, EC 2.2.1.1). Catalysed by transketolase: AW14_01890.
4) D-Xylulose 5-phosphate <=> D-Ribulose 5-phosphate. D-Ribulose 5-phosphate <=> D-Xylulose 5-phosphate (R01529, EC 5.1.3.1). Catalysed by ribulose-phosphate 3-epimerase: AW14_08110.
5) D-Ribulose 5-phosphate <=> D-Ribose 5-phosphate. D-Ribose 5-phosphate <=> D-Ribulose 5-phosphate (R01056, EC 5.3.1.6). Catalysed by ribose 5-phosphate isomerase B: AW14_03965.

[Isoleucine biosynthesis, pyruvate => 2-oxobutanoate (module M00535, complete in this genome)]
1) Pyruvate => (R)-2-Methylmalate. Acetyl-CoA + Pyruvate + H2O <=> (R)-2-Methylmalate + CoA (R07399, EC 2.3.3.21). Catalysed by (R)-citramalate synthase: AW14_11915.
2) (R)-2-Methylmalate => 2-Methylmaleate. (R)-2-Methylmalate <=> 2-Methylmaleate + H2O (R03896, EC 4.2.1.35). Catalysed by 3-isopropylmalate/(R)-2-methylmalate dehydratase large subunit: AW14_11925; 3-isopropylmalate/(R)-2-methylmalate dehydratase small subunit: AW14_11920.
3) 2-Methylmaleate => D-erythro-3-Methylmalate. 2-Methylmaleate + H2O <=> D-erythro-3-Methylmalate (R03898, EC 4.2.1.35). Catalysed by 3-isopropylmalate/(R)-2-methylmalate dehydratase large subunit: AW14_11925; 3-isopropylmalate/(R)-2-methylmalate dehydratase small subunit: AW14_11920.
4) D-erythro-3-Methylmalate => 2-Oxobutanoate. 2-Oxobutanoate + CO2 + NADH + H+ <=> D-erythro-3-Methylmalate + NAD+ (R00994, EC 1.1.1.85). Catalysed by 3-isopropylmalate dehydrogenase: AW14_06055, AW14_11910.

[Citrate cycle, first carbon oxidation, oxaloacetate => 2-oxoglutarate (module M00010, complete in this genome)]
1) Oxaloacetate + Acetyl-CoA => Citrate. Citrate + CoA <=> Acetyl-CoA + H2O + Oxaloacetate (R00351, EC 2.3.3.1). Catalysed by citrate synthase: gltA (AW14_01065).
2) Citrate => Isocitrate. Citrate <=> cis-Aconitate + H2O (R01325, EC 4.2.1.3). Catalysed by aconitate hydratase 2 / 2-methylisocitrate dehydratase: AW14_09640; aconitate hydratase A / 2-methylisocitrate dehydratase: AW14_09645. Then: Isocitrate <=> cis-Aconitate + H2O (R01900, EC 4.2.1.3). Catalysed by aconitate hydratase 2 / 2-methylisocitrate dehydratase: AW14_09640; aconitate hydratase A / 2-methylisocitrate dehydratase: AW14_09645. Alternatively: Citrate <=> Isocitrate (R01324, EC 4.2.1.3). Catalysed by aconitate hydratase 2 / 2-methylisocitrate dehydratase: AW14_09640; aconitate hydratase A / 2-methylisocitrate dehydratase: AW14_09645.
3) Isocitrate => 2-Oxoglutarate. Isocitrate + NADP+ <=> Oxalosuccinate + NADPH + H+ (R01899, EC 1.1.1.42). Catalysed by isocitrate dehydrogenase: AW14_13985. Then: Oxalosuccinate <=> 2-Oxoglutarate + CO2 (R00268, EC 1.1.1.42). Catalysed by isocitrate dehydrogenase: AW14_13985. Alternatively: Isocitrate + NADP+ <=> 2-Oxoglutarate + CO2 + NADPH + H+ (R00267, EC 1.1.1.42). Catalysed by isocitrate dehydrogenase: AW14_13985.

[Proline biosynthesis, glutamate => proline (module M00015, complete in this genome)]
1) L-Glutamate => L-Glutamyl 5-phosphate. ATP + L-Glutamate <=> ADP + L-Glutamyl 5-phosphate (R00239, EC 2.7.2.11). Catalysed by glutamate 5-kinase: AW14_06020, AW14_09535.
2) L-Glutamyl 5-phosphate => L-Glutamate 5-semialdehyde. L-Glutamate 5-semialdehyde + Orthophosphate + NADP+ <=> L-Glutamyl 5-phosphate + NADPH + H+ (R03313, EC 1.2.1.41). Catalysed by glutamate-5-semialdehyde dehydrogenase: AW14_06015, AW14_09540.
3) L-Glutamate 5-semialdehyde => (S)-1-Pyrroline-5-carboxylate. L-Glutamate 5-semialdehyde <=> (S)-1-Pyrroline-5-carboxylate + H2O (R03314). Non-enzymatic.
4) (S)-1-Pyrroline-5-carboxylate => L-Proline. L-Proline + NADP+ <=> (S)-1-Pyrroline-5-carboxylate + NADPH + H+ (R01251, EC 1.5.1.2). Catalysed by pyrroline-5-carboxylate reductase: AW14_06005, AW14_09530.

[Lysine biosynthesis, succinyl-DAP pathway, aspartate => lysine (module M00016, partly present)]
1) L-Aspartate => 4-Phospho-L-aspartate. ATP + L-Aspartate <=> ADP + 4-Phospho-L-aspartate (R00480, EC 2.7.2.4). Catalysed by aspartate kinase: AW14_02570, AW14_04290; bifunctional aspartokinase / homoserine dehydrogenase 1: AW14_06075, AW14_11635.
2) 4-Phospho-L-aspartate => L-Aspartate 4-semialdehyde. Reaction R02291.
3) L-Aspartate 4-semialdehyde => (2S,4S)-4-Hydroxy-2,3,4,5-tetrahydrodipicolinate. L-Aspartate 4-semialdehyde + Pyruvate <=> (2S,4S)-4-Hydroxy-2,3,4,5-tetrahydrodipicolinate + H2O (R10147, EC 4.3.3.7). Catalysed by 4-hydroxy-tetrahydrodipicolinate synthase: AW14_13850.
4) (2S,4S)-4-Hydroxy-2,3,4,5-tetrahydrodipicolinate => 2,3,4,5-Tetrahydrodipicolinate. 2,3,4,5-Tetrahydrodipicolinate + NAD+ + H2O <=> (2S,4S)-4-Hydroxy-2,3,4,5-tetrahydrodipicolinate + NADH + H+ (R04198, EC 1.17.1.8). Catalysed by 4-hydroxy-tetrahydrodipicolinate reductase: AW14_08755. Alternatively: 2,3,4,5-Tetrahydrodipicolinate + NADP+ + H2O <=> (2S,4S)-4-Hydroxy-2,3,4,5-tetrahydrodipicolinate + NADPH + H+ (R04199, EC 1.17.1.8). Catalysed by 4-hydroxy-tetrahydrodipicolinate reductase: AW14_08755.
5) 2,3,4,5-Tetrahydrodipicolinate => N-Succinyl-2-L-amino-6-oxoheptanedioate. Succinyl-CoA + 2,3,4,5-Tetrahydrodipicolinate + H2O <=> CoA + N-Succinyl-2-L-amino-6-oxoheptanedioate (R04365, EC 2.3.1.117). Catalysed by 2,3,4,5-tetrahydropyridine-2,6-dicarboxylate N-succinyltransferase: AW14_14200.
6) N-Succinyl-2-L-amino-6-oxoheptanedioate => N-Succinyl-LL-2,6-diaminoheptanedioate. N-Succinyl-LL-2,6-diaminoheptanedioate + 2-Oxoglutarate <=> N-Succinyl-2-L-amino-6-oxoheptanedioate + L-Glutamate (R04475, EC 2.6.1.17). Catalysed by acetylornithine/N-succinyldiaminopimelate aminotransferase: AW14_06010, AW14_09695.
7) N-Succinyl-LL-2,6-diaminoheptanedioate => LL-2,6-Diaminoheptanedioate. Reaction R02734.
8) LL-2,6-Diaminoheptanedioate <=> meso-2,6-Diaminoheptanedioate (R02735, EC 5.1.1.7). Catalysed by diaminopimelate epimerase: AW14_13955.
9) meso-2,6-Diaminoheptanedioate => L-Lysine. meso-2,6-Diaminoheptanedioate <=> L-Lysine + CO2 (R00451, EC 4.1.1.20). Catalysed by diaminopimelate decarboxylase: AW14_14305.

[Methionine biosynthesis, aspartate => homoserine => methionine (module M00017, partly present)]
1) L-Aspartate => 4-Phospho-L-aspartate. Reaction R00480 (AW14_02570, AW14_04290, AW14_06075, AW14_11635), as in step 1 of module M00016.
2) 4-Phospho-L-aspartate => L-Aspartate 4-semialdehyde. Reaction R02291.
3) L-Aspartate 4-semialdehyde => L-Homoserine. L-Homoserine + NAD+ <=> L-Aspartate 4-semialdehyde + NADH + H+ (R01773, EC 1.1.1.3). Catalysed by bifunctional aspartokinase / homoserine dehydrogenase 1: AW14_06075, AW14_11635. Alternatively: L-Homoserine + NADP+ <=> L-Aspartate 4-semialdehyde + NADPH + H+ (R01775, EC 1.1.1.3). Catalysed by bifunctional aspartokinase / homoserine dehydrogenase 1: AW14_06075, AW14_11635.
4) L-Homoserine => O-Succinyl-L-homoserine. Reaction R01777.
5) O-Succinyl-L-homoserine => L-Cystathionine. Reaction R03260.
6) From the product of step 3: L-Homoserine => O-Phospho-L-homoserine. ATP + L-Homoserine <=> ADP + O-Phospho-L-homoserine (R01771, EC 2.7.1.39). Catalysed by homoserine kinase: AW14_11630.
7) O-Phospho-L-homoserine => L-Cystathionine. Reaction R13363.
8) L-Cystathionine => L-Homocysteine. L-Cystathionine + H2O <=> L-Homocysteine + Ammonia + Pyruvate (R01286, EC 4.4.1.13). Catalysed by cysteine-S-conjugate beta-lyase: AW14_09560.
9) L-Homocysteine => L-Methionine. 5-Methyltetrahydrofolate + L-Homocysteine <=> Tetrahydrofolate + L-Methionine (R00946, EC 2.1.1.13). Catalysed by 5-methyltetrahydrofolate--homocysteine methyltransferase: AW14_06145, AW14_06155.

[Arginine biosynthesis, glutamate => acetylcitrulline => arginine (module M00845, partly present)]
1) L-Glutamate => N-Acetyl-L-glutamate. Reaction R00259.
2) N-Acetyl-L-glutamate => N-Acetyl-L-glutamate 5-phosphate. ATP + N-Acetyl-L-glutamate <=> ADP + N-Acetyl-L-glutamate 5-phosphate (R02649, EC 2.7.2.8). Catalysed by acetylglutamate kinase: AW14_06030.
3) N-Acetyl-L-glutamate 5-phosphate => N-Acetyl-L-glutamate 5-semialdehyde. N-Acetyl-L-glutamate 5-semialdehyde + Orthophosphate + NADP+ <=> N-Acetyl-L-glutamate 5-phosphate + NADPH + H+ (R03443, EC 1.2.1.38). Catalysed by N-acetyl-gamma-glutamyl-phosphate reductase: AW14_06000.
4) N-Acetyl-L-glutamate 5-semialdehyde => N-Acetylornithine. N-Acetylornithine + 2-Oxoglutarate <=> N-Acetyl-L-glutamate 5-semialdehyde + L-Glutamate (R02283, EC 2.6.1.11). Catalysed by acetylornithine/N-succinyldiaminopimelate aminotransferase: AW14_06010, AW14_09695.
5) N-Acetylornithine + Carbamoyl phosphate => N-Acetyl-L-citrulline. Reaction R07245.
6) N-Acetyl-L-citrulline => L-Citrulline. N-Acetyl-L-citrulline + H2O <=> Acetate + L-Citrulline (R09107, EC 3.5.1.16). Catalysed by acetylornithine deacetylase: AW14_06035.
7) L-Citrulline + L-Aspartate => N-(L-Arginino)succinate. ATP + L-Citrulline + L-Aspartate <=> AMP + Diphosphate + N-(L-Arginino)succinate (R01954, EC 6.3.4.5). Catalysed by argininosuccinate synthase: AW14_05995.
8) N-(L-Arginino)succinate => L-Arginine + Fumarate. N-(L-Arginino)succinate <=> Fumarate + L-Arginine (R01086, EC 4.3.2.1). Catalysed by argininosuccinate lyase: AW14_06040.

[Shikimate pathway, phosphoenolpyruvate + erythrose-4P => chorismate (module M00022, partly present)]
1) Phosphoenolpyruvate + D-Erythrose 4-phosphate => 2-Dehydro-3-deoxy-D-arabino-heptonate 7-phosphate. Reaction R01826.
2) 2-Dehydro-3-deoxy-D-arabino-heptonate 7-phosphate => 3-Dehydroquinate. 2-Dehydro-3-deoxy-D-arabino-heptonate 7-phosphate <=> 3-Dehydroquinate + Orthophosphate (R03083, EC 4.2.3.4). Catalysed by 3-dehydroquinate synthase: AW14_12115.
3) 3-Dehydroquinate => 3-Dehydroshikimate. 3-Dehydroquinate <=> 3-Dehydroshikimate + H2O (R03084, EC 4.2.1.10). Catalysed by 3-dehydroquinate dehydratase II: AW14_12780.
4) 3-Dehydroshikimate => Shikimate. Reaction R02413.
5) Shikimate => Shikimate 3-phosphate. ATP + Shikimate <=> ADP + Shikimate 3-phosphate (R02412, EC 2.7.1.71). Catalysed by shikimate kinase: AW14_14120.
6) Shikimate 3-phosphate => 5-O-(1-Carboxyvinyl)-3-phosphoshikimate. Phosphoenolpyruvate + Shikimate 3-phosphate <=> Orthophosphate + 5-O-(1-Carboxyvinyl)-3-phosphoshikimate (R03460, EC 2.5.1.19). Catalysed by 3-phosphoshikimate 1-carboxyvinyltransferase: AW14_06240.
7) 5-O-(1-Carboxyvinyl)-3-phosphoshikimate => Chorismate. 5-O-(1-Carboxyvinyl)-3-phosphoshikimate <=> Chorismate + Orthophosphate (R01714, EC 4.2.3.5). Catalysed by chorismate synthase: AW14_11485.

[Tryptophan biosynthesis, chorismate => tryptophan (module M00023, partly present)]
1) Chorismate => Anthranilate. Chorismate + Ammonia <=> Anthranilate + Pyruvate + H2O (R00985, EC 4.1.3.27). Catalysed by anthranilate synthase component I: AW14_00875; anthranilate synthase component II: AW14_00880. Alternatively: Chorismate + L-Glutamine <=> Anthranilate + Pyruvate + L-Glutamate (R00986, EC 4.1.3.27). Catalysed by anthranilate synthase component I: AW14_00875; anthranilate synthase component II: AW14_00880.
2) Anthranilate => N-(5-Phospho-D-ribosyl)anthranilate. N-(5-Phospho-D-ribosyl)anthranilate + Diphosphate <=> Anthranilate + 5-Phospho-alpha-D-ribose 1-diphosphate (R01073, EC 2.4.2.18). Catalysed by anthranilate phosphoribosyltransferase: AW14_00885.
3) N-(5-Phospho-D-ribosyl)anthranilate => 1-(2-Carboxyphenylamino)-1-deoxy-D-ribulose 5-phosphate. Reaction R03509.
4) 1-(2-Carboxyphenylamino)-1-deoxy-D-ribulose 5-phosphate => Indoleglycerol phosphate. 1-(2-Carboxyphenylamino)-1-deoxy-D-ribulose 5-phosphate <=> Indoleglycerol phosphate + CO2 + H2O (R03508, EC 4.1.1.48). Catalysed by indole-3-glycerol phosphate synthase: AW14_00890.
5) Indoleglycerol phosphate => L-Tryptophan. L-Serine + Indoleglycerol phosphate <=> L-Tryptophan + D-Glyceraldehyde 3-phosphate + H2O (R02722, EC 4.2.1.20). Catalysed by tryptophan synthase alpha chain: AW14_00905; tryptophan synthase beta chain: AW14_00895.

[Phenylalanine biosynthesis, chorismate => phenylpyruvate => phenylalanine (module M00024, partly present)]
1) Chorismate <=> Prephenate (R01715, EC 5.4.99.5). Catalysed by chorismate mutase: AW14_06210.
2) Prephenate => Phenylpyruvate. Prephenate <=> Phenylpyruvate + H2O + CO2 (R01373, EC 4.2.1.51). Catalysed by prephenate dehydratase: AW14_06195.
3) Phenylpyruvate => L-Phenylalanine. L-Phenylalanine + 2-Oxoglutarate <=> Phenylpyruvate + L-Glutamate (R00694, EC 2.6.1.1, 2.6.1.9). Catalysed by aspartate aminotransferase: AW14_08195, AW14_08490; histidinol-phosphate aminotransferase: AW14_11770, AW14_11995.

[Tyrosine biosynthesis, chorismate => HPP => tyrosine (module M00025, partly present)]
1) Chorismate => Prephenate. Reaction R01715 (AW14_06210), as in step 1 of module M00024.
2) Prephenate => 3-(4-Hydroxyphenyl)pyruvate. Prephenate + NAD+ <=> 3-(4-Hydroxyphenyl)pyruvate + CO2 + NADH + H+ (R01728, EC 1.3.1.12). Catalysed by prephenate dehydrogenase: AW14_06205.
3) 3-(4-Hydroxyphenyl)pyruvate => L-Tyrosine. L-Tyrosine + 2-Oxoglutarate <=> 3-(4-Hydroxyphenyl)pyruvate + L-Glutamate (R00734, EC 2.6.1.1, 2.6.1.9). Catalysed by aspartate aminotransferase: AW14_08195, AW14_08490; histidinol-phosphate aminotransferase: AW14_11770, AW14_11995.

[Serine biosynthesis, glycerate-3P => serine (module M00020, partly present)]
1) 3-Phospho-D-glycerate <=> 3-Phosphonooxypyruvate. 3-Phospho-D-glycerate + NAD+ <=> 3-Phosphonooxypyruvate + NADH + H+ (R01513, EC 1.1.1.95). Catalysed by D-3-phosphoglycerate dehydrogenase / 2-oxoglutarate reductase: AW14_04370, AW14_10615.
2) 3-Phosphonooxypyruvate <=> O-Phospho-L-serine. O-Phospho-L-serine + 2-Oxoglutarate <=> 3-Phosphonooxypyruvate + L-Glutamate (R04173, EC 2.6.1.52). Catalysed by phosphoserine aminotransferase: AW14_10620.
3) O-Phospho-L-serine => L-Serine. Reaction R00582.

[Formaldehyde assimilation, ribulose monophosphate pathway (module M00345, partly present)]
1) D-Ribulose 5-phosphate + Formaldehyde <=> D-arabino-Hex-3-ulose 6-phosphate. Reaction R05338.
2) D-arabino-Hex-3-ulose 6-phosphate <=> D-Fructose 6-phosphate. Reaction R05339.
3) D-Fructose 6-phosphate <=> D-Fructose 1,6-bisphosphate. ATP + D-Fructose 6-phosphate <=> ADP + D-Fructose 1,6-bisphosphate (R00756, EC 2.7.1.11). Catalysed by 6-phosphofructokinase 1: AW14_12880.
4) D-Fructose 1,6-bisphosphate <=> D-Glyceraldehyde 3-phosphate. D-Fructose 1,6-bisphosphate <=> Glycerone phosphate + D-Glyceraldehyde 3-phosphate (R01068, EC 4.1.2.13). Catalysed by fructose-bisphosphate aldolase, class II: AW14_08140.

[Further reactions]
* 2,3,4,5-Tetrahydrodipicolinate => LL-2,6-Diaminoheptanedioate. LL-2,6-Diaminoheptanedioate + 2-Oxoglutarate <=> 2,3,4,5-Tetrahydrodipicolinate + L-Glutamate + H2O (R07613, EC 2.6.1.83). Catalysed by LL-diaminopimelate aminotransferase: AW14_06200.
* L-Threonine => 2-Oxobutanoate. L-Threonine <=> 2-Oxobutanoate + Ammonia (R00996, EC 4.3.1.19). Catalysed by threonine dehydratase: AW14_05980.
* L-Methionine => S-Adenosyl-L-methionine. Orthophosphate + Diphosphate + S-Adenosyl-L-methionine <=> ATP + L-Methionine + H2O (R00177, EC 2.5.1.6). Catalysed by S-adenosylmethionine synthetase: AW14_05955.
* N-Acetylornithine => L-Ornithine. N-Acetylornithine + H2O <=> Acetate + L-Ornithine (R00669, EC 3.5.1.16). Catalysed by acetylornithine deacetylase: AW14_06035.
* O-Phospho-L-homoserine => L-Threonine. O-Phospho-L-homoserine + H2O <=> L-Threonine + Orthophosphate (R01466, EC 4.2.3.1). Catalysed by threonine synthase: AW14_11625.
* L-Arogenate => L-Phenylalanine. L-Arogenate <=> L-Phenylalanine + H2O + CO2 (R00691, EC 4.2.1.51). Catalysed by prephenate dehydratase: AW14_06195.
* L-Serine => O-Acetyl-L-serine. L-Serine + Acetyl-CoA <=> O-Acetyl-L-serine + CoA (R00586, EC 2.3.1.30). Catalysed by serine O-acetyltransferase: AW14_06135.
* L-Serine + L-Homocysteine => L-Cystathionine. L-Serine + L-Homocysteine <=> L-Cystathionine + H2O (R01290, EC 4.2.1.22). Catalysed by cystathionine beta-synthase: AW14_12240.
* D-Ribose 5-phosphate => 5-Phospho-alpha-D-ribose 1-diphosphate. ATP + D-Ribose 5-phosphate <=> AMP + 5-Phospho-alpha-D-ribose 1-diphosphate (R01049, EC 2.7.6.1). Catalysed by ribose-phosphate pyrophosphokinase: AW14_04455.
* 3-Methyl-2-oxobutanoic acid => alpha-Isopropylmalate. alpha-Isopropylmalate + CoA <=> Acetyl-CoA + 3-Methyl-2-oxobutanoic acid + H2O (R01213, EC 2.3.3.13). Catalysed by 2-isopropylmalate synthase: AW14_06060.
* alpha-Isopropylmalate => (2R,3S)-3-Isopropylmalate. (2R,3S)-3-Isopropylmalate <=> alpha-Isopropylmalate (R10170, EC 4.2.1.33). Catalysed by 3-isopropylmalate/(R)-2-methylmalate dehydratase large subunit: AW14_11925; 3-isopropylmalate/(R)-2-methylmalate dehydratase small subunit: AW14_11920.
* (2R,3S)-3-Isopropylmalate => 4-Methyl-2-oxopentanoate. (2R,3S)-3-Isopropylmalate + NAD+ <=> 4-Methyl-2-oxopentanoate + CO2 + NADH + H+ (R10052, EC 1.1.1.85). Catalysed by 3-isopropylmalate dehydrogenase: AW14_06055, AW14_11910.
* L-Aspartate <=> Oxaloacetate. L-Aspartate + 2-Oxoglutarate <=> Oxaloacetate + L-Glutamate (R00355, EC 2.6.1.1). Catalysed by aspartate aminotransferase: AW14_08195, AW14_08490.
* L-Glutamate => L-Glutamine. ATP + L-Glutamate + Ammonia <=> ADP + Orthophosphate + L-Glutamine (R00253, EC 6.3.1.2). Catalysed by glutamine synthetase: AW14_14510, AW14_14515.
* L-Glutamine => L-Glutamate. 2 L-Glutamate + NADP+ <=> L-Glutamine + 2-Oxoglutarate + NADPH + H+ (R00114, EC 1.4.1.13). Catalysed by glutamate synthase (NADPH) large chain: AW14_04250; glutamate synthase (NADPH) small chain: gltD (AW14_04255).
* L-Threonine <=> Glycine. L-Threonine <=> Glycine + Acetaldehyde (R00751, EC 4.1.2.48). Catalysed by threonine aldolase: AW14_12255.
* Glycine <=> L-Serine. 5,10-Methylenetetrahydrofolate + Glycine + H2O <=> Tetrahydrofolate + L-Serine (R00945, EC 2.1.2.1). Catalysed by glycine hydroxymethyltransferase: glyA (AW14_10430).
* L-Serine => Pyruvate. L-Serine <=> Pyruvate + Ammonia (R00220, EC 4.3.1.17, 4.3.1.19). Catalysed by L-serine dehydratase: AW14_12710; threonine dehydratase: AW14_05980.
* (S)-1-Pyrroline-5-carboxylate => L-Proline. L-Proline + NAD+ <=> (S)-1-Pyrroline-5-carboxylate + NADH + H+ (R01248, EC 1.5.1.2). Catalysed by pyrroline-5-carboxylate reductase: AW14_06005, AW14_09530.
* O-Acetyl-L-serine => S-Sulfo-L-cysteine. O-Acetyl-L-serine + Thiosulfate <=> S-Sulfo-L-cysteine + Acetate (R03132, EC 2.5.1.144). Catalysed by S-sulfo-L-cysteine synthase (O-acetyl-L-serine-dependent): cysM (AW14_06140).
* L-Histidinol => L-Histidine. L-Histidinol + 2 NAD+ + H2O <=> L-Histidine + 2 NADH + 2 H+ (R01158, EC 1.1.1.23). Catalysed by histidinol dehydrogenase: AW14_12000.
* L-Leucine <=> 4-Methyl-2-oxopentanoate. L-Leucine + 2-Oxoglutarate <=> 4-Methyl-2-oxopentanoate + L-Glutamate (R01090, EC 2.6.1.42). Catalysed by branched-chain amino acid aminotransferase: AW14_09810, AW14_14400.

[Modules complete in this genome]
* Valine/isoleucine biosynthesis, pyruvate => valine / 2-oxobutanoate => isoleucine (M00019)
* Histidine biosynthesis, PRPP => histidine (M00026)
* Citrate cycle, first carbon oxidation, oxaloacetate => 2-oxoglutarate (M00010)
* Glycolysis, core module involving three-carbon compounds (M00002)
* PRPP biosynthesis, ribose-5P => PRPP (M00005)
* Pentose phosphate pathway, non-oxidative phase, fructose-6P => ribose-5P (M00007)
* Proline biosynthesis, glutamate => proline (M00015)
* Isoleucine biosynthesis, pyruvate => 2-oxobutanoate (M00535)
* Isoleucine biosynthesis, threonine => 2-oxobutanoate => isoleucine (M00570)
* Leucine biosynthesis, 2-oxoisovalerate => 2-oxoisocaproate (M00432)
